PWY-5687 in Neurospora crassa OR74A
Subsystem of iJDZ836 (ModelSEED/ModelSEEDDatabase), a genome-scale metabolic model of Neurospora crassa OR74A. It holds 3 reactions and 3 genes.

1. UDPKIN-RXN, EC 2.7.4.6
   UDP + ATP => UTP + ADP  (cytosol)
   Genes: ndk-1

2. CTPSYN-RXN, EC 6.3.4.2
   ATP + UTP + L-glutamine + H2O => ADP + phosphate + CTP + L-glutamate + 2 H+  (cytosol)
   Genes: NCU00261

3. UMPKI-RXN, EC 2.7.4.14
   ATP + uridine-5'-phosphate => ADP + UDP  (cytosol)
   Genes: NCU02812